Microbial metabolism in diverse environments - Svornostia abyssi (part 2 of 2)
KEGG pathway pbaj01120
Organism: Svornostia abyssi (Prokaryotes > Bacteria > Actinomycetota > Svornostia)
Projected from a reference pathway through KEGG orthologs, so not all of it need apply to this organism.

Further reactions:
  L-Glutamyl-tRNA(Glu) <=> (S)-4-Amino-5-oxopentanoate. L-Glutamyl-tRNA(Glu) + NADPH + H+ <=> (S)-4-Amino-5-oxopentanoate + tRNA(Glu) + NADP+ (R04109, EC 1.2.1.70). Catalysed by glutamyl-tRNA reductase: hemA (LRS13_03100).
  (S)-4-Amino-5-oxopentanoate <=> 5-Aminolevulinate. 5-Aminolevulinate <=> (S)-4-Amino-5-oxopentanoate (R02272, EC 5.4.3.8). Catalysed by glutamate-1-semialdehyde 2,1-aminomutase: hemL (LRS13_03745), LRS13_12380, LRS13_19315, LRS13_19365.
  5-Aminolevulinate <=> Porphobilinogen. 2 5-Aminolevulinate <=> Porphobilinogen + 2 H2O (R00036, EC 4.2.1.24). Catalysed by porphobilinogen synthase: hemB (LRS13_03755).
  Porphobilinogen <=> Hydroxymethylbilane. 4 Porphobilinogen + H2O <=> Hydroxymethylbilane + 4 Ammonia (R00084, EC 2.5.1.61). Catalysed by hydroxymethylbilane synthase: hemC (LRS13_03105).
  Hydroxymethylbilane <=> Uroporphyrinogen III. Hydroxymethylbilane <=> Uroporphyrinogen III + H2O (R03165, EC 4.2.1.75). Catalysed by uroporphyrinogen III methyltransferase / synthase: cobA (LRS13_03110).
  Uroporphyrinogen III <=> Precorrin 2. 2 S-Adenosyl-L-methionine + Uroporphyrinogen III <=> 2 S-Adenosyl-L-homocysteine + Precorrin 2 (R03194, EC 2.1.1.107). Catalysed by uroporphyrinogen III methyltransferase / synthase: cobA.
  D-Fructose 6-phosphate <=> D-Fructose 1,6-bisphosphate. Diphosphate + D-Fructose 6-phosphate <=> Orthophosphate + D-Fructose 1,6-bisphosphate (R00764, EC 2.7.1.90). Catalysed by ATP-dependent phosphofructokinase / diphosphate-dependent phosphofructokinase: LRS13_19510.
  D-Ribose 5-phosphate <=> 5-Phospho-alpha-D-ribose 1-diphosphate. ATP + D-Ribose 5-phosphate <=> AMP + 5-Phospho-alpha-D-ribose 1-diphosphate (R01049, EC 2.7.6.1). Catalysed by ribose-phosphate pyrophosphokinase: LRS13_10065.
  L-Serine <=> O-Acetyl-L-serine. L-Serine + Acetyl-CoA <=> O-Acetyl-L-serine + CoA (R00586, EC 2.3.1.30). Catalysed by serine O-acetyltransferase: LRS13_23180, LRS13_25030.
  Hydrogen sulfide + O-Acetyl-L-serine <=> Acetate + L-Cysteine. O-Acetyl-L-serine + Hydrogen sulfide <=> L-Cysteine + Acetate (R00897, EC 2.5.1.47). Catalysed by cysteine synthase: cysK (LRS13_16265), cysK (LRS13_25035).
  L-Serine <=> 5,10-Methylenetetrahydromethanopterin. L-Serine + 5,6,7,8-Tetrahydromethanopterin <=> 5,10-Methylenetetrahydromethanopterin + Glycine + H2O (R09099, EC 2.1.2.1). Catalysed by glycine hydroxymethyltransferase: LRS13_11865.
  2-Phospho-D-glycerate <=> 3-Phospho-D-glycerate (R01518, EC 5.4.2.11, 5.4.2.12). Catalysed by 2,3-bisphosphoglycerate-independent phosphoglycerate mutase: gpmI (LRS13_13300); 2,3-bisphosphoglycerate-dependent phosphoglycerate mutase: LRS13_04560; 2,3-bisphosphoglycerate-independent phosphoglycerate mutase: LRS13_22365.
  alpha-D-Glucose 6-phosphate <=> beta-D-Fructose 6-phosphate (R02740, EC 5.3.1.9). Catalysed by glucose-6-phosphate isomerase: pgi; glucose/mannose-6-phosphate isomerase: LRS13_12160.
  4-Maleylacetoacetate <=> 4-Fumarylacetoacetate (R03181, EC 5.2.1.2). Catalysed by maleylacetoacetate isomerase: LRS13_05570.
  2,3-Dihydroxytoluene <=> 2-Hydroxy-6-keto-2,4-heptadienoate. 2,3-Dihydroxytoluene + Oxygen <=> 2-Hydroxy-6-keto-2,4-heptadienoate (R04089, EC 1.13.11.2). Catalysed by catechol 2,3-dioxygenase: LRS13_23415.
  S-(Hydroxymethyl)glutathione <=> S-Formylglutathione. S-(Hydroxymethyl)glutathione + NAD+ <=> S-Formylglutathione + NADH + H+ (R06983, EC 1.1.1.284). Catalysed by S-(hydroxymethyl)glutathione dehydrogenase / alcohol dehydrogenase: LRS13_11275.
  Methylamine <=> N-Methyl-L-glutamate. Methylamine + L-Glutamate <=> Ammonia + N-Methyl-L-glutamate (R01586, EC 2.1.1.21). Catalysed by methylamine---glutamate N-methyltransferase subunit A: LRS13_10785; methylamine---glutamate N-methyltransferase subunit B: LRS13_10780; methylamine---glutamate N-methyltransferase subunit C: LRS13_10775.
  L-Aspartate 4-semialdehyde <=> (2S,4S)-4-Hydroxy-2,3,4,5-tetrahydrodipicolinate. L-Aspartate 4-semialdehyde + Pyruvate <=> (2S,4S)-4-Hydroxy-2,3,4,5-tetrahydrodipicolinate + H2O (R10147, EC 4.3.3.7). Catalysed by 4-hydroxy-tetrahydrodipicolinate synthase: dapA (LRS13_17460).
  3-Hydroxypimeloyl-CoA <=> 3-Oxopimeloyl-CoA. 3-Hydroxypimeloyl-CoA + NAD+ <=> 3-Oxopimeloyl-CoA + NADH + H+ (R05305, EC 1.1.1.35). Catalysed by 3-hydroxyacyl-CoA dehydrogenase / enoyl-CoA hydratase / 3-hydroxybutyryl-CoA epimerase: LRS13_00380, LRS13_03310.
  3-Oxopimeloyl-CoA <=> Glutaryl-CoA. 3-Oxopimeloyl-CoA + CoA <=> Glutaryl-CoA + Acetyl-CoA (R05586, EC 2.3.1.16). Catalysed by acetyl-CoA acyltransferase: LRS13_06410.
  Urea <=> HCO3- + Ammonia. Urea + 2 H2O <=> HCO3- + 2 Ammonia (R13420, EC 3.5.1.5). Catalysed by urease subunit alpha: LRS13_11990; urease subunit beta: LRS13_11985; urease subunit gamma: LRS13_11980.
  Ammonia <=> L-Glutamine. ATP + L-Glutamate + Ammonia <=> ADP + Orthophosphate + L-Glutamine (R00253, EC 6.3.1.2). Catalysed by glutamine synthetase: glnT (LRS13_10770), LRS13_13970, LRS13_21230, LRS13_22920.
  Allantoate <=> (S)-Ureidoglycine. Allantoate + H2O <=> (S)-Ureidoglycine + Ammonia + CO2 (R02423, EC 3.5.3.9). Catalysed by allantoate deiminase: LRS13_12450.
  Acrylic acid <=> Acrylamide. Acrylic acid + Ammonia <=> Acrylamide + H2O (R05551, EC 3.5.1.4). Catalysed by amidase: LRS13_02125, LRS13_02970, LRS13_12515, LRS13_18870.
  Hydrogen sulfide <=> Polysulfide. n Hydrogen sulfide + n Quinone <=> Polysulfide + n Hydroquinone (R10152, EC 1.8.5.4). Catalysed by sulfide:quinone oxidoreductase: LRS13_00650, LRS13_16955.
  3-Oxoadipate <=> 2-Maleylacetate. 3-Oxoadipate + NAD+ <=> 2-Maleylacetate + NADH + H+ (R02988, EC 1.3.1.32). Catalysed by maleylacetate reductase: LRS13_13720.
  3-Oxoadipate <=> 2-Maleylacetate. 3-Oxoadipate + NADP+ <=> 2-Maleylacetate + NADPH + H+ (R02989, EC 1.3.1.32). Catalysed by maleylacetate reductase: LRS13_13720.
  Thiosulfate <=> Sulfite. Thiosulfate + Cyanide ion <=> Sulfite + Thiocyanate (R01931, EC 2.8.1.1). Catalysed by thiosulfate/3-mercaptopyruvate sulfurtransferase: LRS13_07620.
  D-Glucose 1-phosphate <=> UDP-glucose. UTP + D-Glucose 1-phosphate <=> Diphosphate + UDP-glucose (R00289, EC 2.7.7.9). Catalysed by UTP--glucose-1-phosphate uridylyltransferase: LRS13_02265.
  UDP-glucose <=> UDP-glucuronate. UDP-glucose + H2O + 2 NAD+ <=> UDP-glucuronate + 2 NADH + 2 H+ (R00286, EC 1.1.1.22). Catalysed by UDPglucose 6-dehydrogenase: LRS13_12150.
  Ethanol <=> Acetaldehyde. Ethanol + NADP+ <=> Acetaldehyde + NADPH + H+ (R00746, EC 1.1.1.2). Catalysed by alcohol dehydrogenase (NADP+): LRS13_04825.
  Ethanol <=> Acetaldehyde. Ethanol + NAD+ <=> Acetaldehyde + NADH + H+ (R00754, EC 1.1.1.1). Catalysed by S-(hydroxymethyl)glutathione dehydrogenase / alcohol dehydrogenase: LRS13_11275; alcohol dehydrogenase, propanol-preferring: LRS13_15520.
  D-Fructose 1-phosphate <=> Glycerone phosphate. D-Fructose 1-phosphate <=> Glycerone phosphate + D-Glyceraldehyde (R02568, EC 4.1.2.13). Catalysed by fructose-bisphosphate aldolase, class I: LRS13_10230.
  alpha-D-Glucose <=> beta-D-Glucose (R01602, EC 5.1.3.3). Catalysed by aldose 1-epimerase: LRS13_07485.
  beta-D-Glucose <=> beta-D-Glucose 6-phosphate. ATP + beta-D-Glucose <=> ADP + beta-D-Glucose 6-phosphate (R01600, EC 2.7.1.2). Catalysed by glucokinase: LRS13_06060, LRS13_11365.
  alpha-D-Glucose <=> alpha-D-Glucose 6-phosphate. ATP + alpha-D-Glucose <=> ADP + alpha-D-Glucose 6-phosphate (R01786, EC 2.7.1.2). Catalysed by glucokinase: LRS13_06060, LRS13_11365.
  Benzoyl phosphate <=> Benzoate. Benzoyl phosphate + H2O <=> Benzoate + Orthophosphate (R01421, EC 3.6.1.7). Catalysed by acylphosphatase: LRS13_15500.
  Cholesterol <=> Cholest-4-en-3-one. Cholesterol + Oxygen <=> Cholest-4-en-3-one + Hydrogen peroxide (R01459, EC 1.1.3.6). Catalysed by cholesterol oxidase: LRS13_00465, LRS13_06420, LRS13_06790, LRS13_10605.
  L-Homoserine <=> O-Phospho-L-homoserine. ATP + L-Homoserine <=> ADP + O-Phospho-L-homoserine (R01771, EC 2.7.1.39). Catalysed by homoserine kinase: thrB (LRS13_21830).
  O-Phospho-L-homoserine <=> L-Threonine. O-Phospho-L-homoserine + H2O <=> L-Threonine + Orthophosphate (R01466, EC 4.2.3.1). Catalysed by threonine synthase: thrC (LRS13_17815), thrC (LRS13_21835).
  L-Threonine <=> Glycine. L-Threonine <=> Glycine + Acetaldehyde (R00751, EC 4.1.2.48). Catalysed by threonine aldolase: LRS13_17480.
  L-Homoserine <=> L-Aspartate 4-semialdehyde. L-Homoserine + NAD+ <=> L-Aspartate 4-semialdehyde + NADH + H+ (R01773, EC 1.1.1.3). Catalysed by homoserine dehydrogenase: LRS13_21845.
  L-Homoserine <=> L-Aspartate 4-semialdehyde. L-Homoserine + NADP+ <=> L-Aspartate 4-semialdehyde + NADPH + H+ (R01775, EC 1.1.1.3). Catalysed by homoserine dehydrogenase: LRS13_21845.
  L-Homoserine <=> O-Succinyl-L-homoserine. Succinyl-CoA + L-Homoserine <=> CoA + O-Succinyl-L-homoserine (R01777, EC 2.3.1.46). Catalysed by homoserine O-acetyltransferase/O-succinyltransferase: LRS13_08140.
  Trimethylamine N-oxide <=> Dimethylamine. Trimethylamine N-oxide <=> Dimethylamine + Formaldehyde (R02512, EC 4.1.2.32). Catalysed by trimethylamine-oxide aldolase: LRS13_14120.
  N-Succinyl-LL-2,6-diaminoheptanedioate <=> LL-2,6-Diaminoheptanedioate. N-Succinyl-LL-2,6-diaminoheptanedioate + H2O <=> Succinate + LL-2,6-Diaminoheptanedioate (R02734, EC 3.5.1.18). Catalysed by succinyl-diaminopimelate desuccinylase: LRS13_12140, dapE (LRS13_17325).
  LL-2,6-Diaminoheptanedioate <=> meso-2,6-Diaminoheptanedioate (R02735, EC 5.1.1.7). Catalysed by diaminopimelate epimerase: dapF (LRS13_17340).
  meso-2,6-Diaminoheptanedioate <=> L-Lysine. meso-2,6-Diaminoheptanedioate <=> L-Lysine + CO2 (R00451, EC 4.1.1.20). Catalysed by diaminopimelate decarboxylase: lysA (LRS13_21855).
  L-Fuculose 1-phosphate <=> (S)-Lactaldehyde + Glycerone phosphate. L-Fuculose 1-phosphate <=> Glycerone phosphate + (S)-Lactaldehyde (R02262, EC 4.1.2.17). Catalysed by L-fuculose-phosphate aldolase: LRS13_15390.
  D-Fructose <=> D-Fructose 1-phosphate. Protein N(pi)-phospho-L-histidine + D-Fructose <=> Protein histidine + D-Fructose 1-phosphate (R03232, EC 2.7.1.202). Catalysed by fructose PTS system EIIA component: LRS13_18745; fructose PTS system EIIBC or EIIC component: LRS13_18740.
  D-Allose 6-phosphate <=> D-Allulose 6-phosphate (R09030, EC 5.3.1.6). Catalysed by ribose 5-phosphate isomerase B: LRS13_11360, LRS13_17955.
  3-Hydroxy-3-(4-methylpent-3-en-1-yl)glutaryl-CoA <=> 7-Methyl-3-oxo-6-octenoyl-CoA. 3-Hydroxy-3-(4-methylpent-3-en-1-yl)glutaryl-CoA <=> 7-Methyl-3-oxo-6-octenoyl-CoA + Acetate (R08090, EC 4.1.3.4). Catalysed by hydroxymethylglutaryl-CoA lyase: LRS13_14390.
  7-Methyl-3-oxo-6-octenoyl-CoA <=> 5-Methylhex-4-enoyl-CoA + Acetyl-CoA. 7-Methyl-3-oxo-6-octenoyl-CoA + CoA <=> 5-Methylhex-4-enoyl-CoA + Acetyl-CoA (R08091, EC 2.3.1.16). Catalysed by acetyl-CoA acyltransferase: LRS13_06410.
  (2E)-5-Methylhexa-2,4-dienoyl-CoA <=> 3-Hydroxy-5-methylhex-4-enoyl-CoA. (2E)-5-Methylhexa-2,4-dienoyl-CoA + H2O <=> 3-Hydroxy-5-methylhex-4-enoyl-CoA (R08093, EC 4.2.1.17). Catalysed by enoyl-CoA hydratase: LRS13_24330; 3-hydroxyacyl-CoA dehydrogenase / enoyl-CoA hydratase / 3-hydroxybutyryl-CoA epimerase: LRS13_00380, LRS13_03310.
  3-Hydroxy-5-methylhex-4-enoyl-CoA <=> 5-Methyl-3-oxo-4-hexenoyl-CoA. 3-Hydroxy-5-methylhex-4-enoyl-CoA + NAD+ <=> 5-Methyl-3-oxo-4-hexenoyl-CoA + NADH + H+ (R08094, EC 1.1.1.35). Catalysed by 3-hydroxyacyl-CoA dehydrogenase / enoyl-CoA hydratase / 3-hydroxybutyryl-CoA epimerase: LRS13_00380, LRS13_03310.
  5-Methyl-3-oxo-4-hexenoyl-CoA <=> 3-Methylcrotonyl-CoA. 5-Methyl-3-oxo-4-hexenoyl-CoA + CoA <=> 3-Methylcrotonyl-CoA + Acetyl-CoA (R08095, EC 2.3.1.16). Catalysed by acetyl-CoA acyltransferase: LRS13_06410.
  2-Chloromaleylacetate <=> 2-Maleylacetate. 2-Chloromaleylacetate + NADH <=> 2-Maleylacetate + NAD+ + Cl- (R05355, EC 1.3.1.32). Catalysed by maleylacetate reductase: LRS13_13720.
  O-Phospho-L-serine <=> 3-Phosphonooxypyruvate. O-Phospho-L-serine + 2-Oxoglutarate <=> 3-Phosphonooxypyruvate + L-Glutamate (R04173, EC 2.6.1.52). Catalysed by phosphoserine aminotransferase: serC (LRS13_16450).
  2,3,4,5-Tetrahydrodipicolinate <=> (2S,4S)-4-Hydroxy-2,3,4,5-tetrahydrodipicolinate. 2,3,4,5-Tetrahydrodipicolinate + NAD+ + H2O <=> (2S,4S)-4-Hydroxy-2,3,4,5-tetrahydrodipicolinate + NADH + H+ (R04198, EC 1.17.1.8). Catalysed by 4-hydroxy-tetrahydrodipicolinate reductase: LRS13_17490.
  2,3,4,5-Tetrahydrodipicolinate <=> (2S,4S)-4-Hydroxy-2,3,4,5-tetrahydrodipicolinate. 2,3,4,5-Tetrahydrodipicolinate + NADP+ + H2O <=> (2S,4S)-4-Hydroxy-2,3,4,5-tetrahydrodipicolinate + NADPH + H+ (R04199, EC 1.17.1.8). Catalysed by 4-hydroxy-tetrahydrodipicolinate reductase: LRS13_17490.
  2-Bromomaleylacetate <=> 2-Maleylacetate. 2-Bromomaleylacetate + NADH + H+ <=> 2-Maleylacetate + NAD+ + Bromide (R07781, EC 1.3.1.32). Catalysed by maleylacetate reductase: LRS13_13720.
  2,3,4,5-Tetrahydrodipicolinate <=> N-Succinyl-2-L-amino-6-oxoheptanedioate. Succinyl-CoA + 2,3,4,5-Tetrahydrodipicolinate + H2O <=> CoA + N-Succinyl-2-L-amino-6-oxoheptanedioate (R04365, EC 2.3.1.117). Catalysed by 2,3,4,5-tetrahydropyridine-2,6-dicarboxylate N-succinyltransferase: LRS13_17335.
  N-Succinyl-LL-2,6-diaminoheptanedioate <=> N-Succinyl-2-L-amino-6-oxoheptanedioate. N-Succinyl-LL-2,6-diaminoheptanedioate + 2-Oxoglutarate <=> N-Succinyl-2-L-amino-6-oxoheptanedioate + L-Glutamate (R04475, EC 2.6.1.17). Catalysed by acetylornithine/N-succinyldiaminopimelate aminotransferase: LRS13_16165.
  3-Sulfocatechol <=> 2-Hydroxymuconate. 3-Sulfocatechol + Oxygen + H2O <=> 2-Hydroxymuconate + Sulfite (R07795, EC 1.13.11.2). Catalysed by catechol 2,3-dioxygenase: LRS13_23415.
  1,2-Dichloroethane <=> 2-Chloroethanol. 1,2-Dichloroethane + H2O <=> 2-Chloroethanol + Hydrochloric acid (R05284, EC 3.8.1.5). Catalysed by haloalkane dehalogenase: LRS13_07780, LRS13_13565.
  Chloroacetaldehyde <=> Chloroacetic acid. Chloroacetaldehyde + NAD+ + H2O <=> Chloroacetic acid + NADH + H+ (R05286, EC 1.2.1.3). Catalysed by aldehyde dehydrogenase (NAD+): LRS13_14500.
  Chloroacetic acid <=> Glycolate. Chloroacetic acid + H2O <=> Glycolate + Hydrochloric acid (R05287, EC 3.8.1.2). Catalysed by 2-haloacid dehalogenase: LRS13_01260.
  trans-1,3-Dichloropropene <=> trans-3-Chloro-2-propene-1-ol. trans-1,3-Dichloropropene + H2O <=> trans-3-Chloro-2-propene-1-ol + Hydrochloric acid (R05367, EC 3.8.1.5). Catalysed by haloalkane dehalogenase: LRS13_07780, LRS13_13565.
  trans-3-Chloro-2-propene-1-ol <=> trans-3-Chloroallyl aldehyde. trans-3-Chloro-2-propene-1-ol + NAD+ <=> trans-3-Chloroallyl aldehyde + NADH + H+ (R05233, EC 1.1.1.1). Catalysed by S-(hydroxymethyl)glutathione dehydrogenase / alcohol dehydrogenase: LRS13_11275; alcohol dehydrogenase, propanol-preferring: LRS13_15520.
  trans-3-Chloroallyl aldehyde <=> trans-3-Chloroacrylic acid. trans-3-Chloroallyl aldehyde + H2O <=> trans-3-Chloroacrylic acid + 2 H+ (R05237, EC 1.2.1.3). Catalysed by aldehyde dehydrogenase (NAD+): LRS13_14500.
  cis-1,3-Dichloropropene <=> cis-3-Chloro-2-propene-1-ol. cis-1,3-Dichloropropene + H2O <=> cis-3-Chloro-2-propene-1-ol + Hydrochloric acid (R05368, EC 3.8.1.5). Catalysed by haloalkane dehalogenase: LRS13_07780, LRS13_13565.
  cis-3-Chloro-2-propene-1-ol <=> cis-3-Chloroallyl aldehyde. cis-3-Chloro-2-propene-1-ol + NAD+ <=> cis-3-Chloroallyl aldehyde + NADH + H+ (R05234, EC 1.1.1.1). Catalysed by S-(hydroxymethyl)glutathione dehydrogenase / alcohol dehydrogenase: LRS13_11275; alcohol dehydrogenase, propanol-preferring: LRS13_15520.
  cis-3-Chloroallyl aldehyde <=> cis-3-Chloroacrylic acid. cis-3-Chloroallyl aldehyde + H2O <=> cis-3-Chloroacrylic acid + 2 H+ (R05238, EC 1.2.1.3). Catalysed by aldehyde dehydrogenase (NAD+): LRS13_14500.
  1,3,4,6-Tetrachloro-1,4-cyclohexadiene <=> 2,4,5-Trichloro-2,5-cyclohexadiene-1-ol. 1,3,4,6-Tetrachloro-1,4-cyclohexadiene + H2O <=> 2,4,5-Trichloro-2,5-cyclohexadiene-1-ol + Hydrochloric acid (R05369, EC 3.8.1.5). Catalysed by haloalkane dehalogenase: LRS13_07780, LRS13_13565.
  2,4,5-Trichloro-2,5-cyclohexadiene-1-ol <=> 2,5-Dichloro-2,5-cyclohexadiene-1,4-diol. 2,4,5-Trichloro-2,5-cyclohexadiene-1-ol + H2O <=> 2,5-Dichloro-2,5-cyclohexadiene-1,4-diol + Hydrochloric acid (R05370, EC 3.8.1.5). Catalysed by haloalkane dehalogenase: LRS13_07780, LRS13_13565.
  3-Vinylcatechol <=> 2-Hydroxy-6-oxoocta-2,4,7-trienoate. 3-Vinylcatechol + Oxygen <=> 2-Hydroxy-6-oxoocta-2,4,7-trienoate (R05404, EC 1.13.11.2). Catalysed by catechol 2,3-dioxygenase: LRS13_23415.
  Phenylacetaldehyde <=> Phenylacetic acid. Phenylacetaldehyde + NAD+ + H2O <=> Phenylacetic acid + NADH + H+ (R02536, EC 1.2.1.39). Catalysed by phenylacetaldehyde dehydrogenase: LRS13_25215.
  Benzoylacetyl-CoA <=> Benzoyl-CoA. Benzoylacetyl-CoA + CoA <=> Benzoyl-CoA + Acetyl-CoA (R05506, EC 2.3.1.16). Catalysed by acetyl-CoA acyltransferase: LRS13_06410.
  Phenylpropanoate <=> cis-3-(Carboxy-ethyl)-3,5-cyclo-hexadiene-1,2-diol. Phenylpropanoate + Oxygen + NADH + H+ <=> cis-3-(Carboxy-ethyl)-3,5-cyclo-hexadiene-1,2-diol + NAD+ (R06782, EC 1.14.12.19). Catalysed by 3-phenylpropionate/trans-cinnamate dioxygenase ferredoxin reductase component: LRS13_06445, LRS13_18995; 3-phenylpropionate/trans-cinnamate dioxygenase ferredoxin component: LRS13_11085, LRS13_25075.
  4-Chlorocatechol <=> 5-Chloro-2-hydroxymuconic semialdehyde. 4-Chlorocatechol + Oxygen <=> 5-Chloro-2-hydroxymuconic semialdehyde (R05406, EC 1.13.11.2). Catalysed by catechol 2,3-dioxygenase: LRS13_23415.
  Urea-1-carboxylate <=> CO2. Urea-1-carboxylate + H2O <=> 2 CO2 + 2 Ammonia (R00005, EC 3.5.1.54). Catalysed by allophanate hydrolase: atzF (LRS13_02950).
  Biuret <=> Urea-1-carboxylate. Biuret + H2O <=> Urea-1-carboxylate + Ammonia (R05563, EC 3.5.1.84). Catalysed by biuret amidohydrolase: LRS13_10965.
  Limonene-1,2-epoxide <=> Limonene-1,2-diol. Limonene-1,2-epoxide + H2O <=> Limonene-1,2-diol (R05784, EC 3.3.2.8). Catalysed by limonene-1,2-epoxide hydrolase: LRS13_04940.
  2,5-Dichloro-4-oxohex-2-enedioate <=> 2-Chloro-3-oxoadipate. 2,5-Dichloro-4-oxohex-2-enedioate + 2 NADH + 2 H+ <=> 2-Chloro-3-oxoadipate + Hydrochloric acid + 2 NAD+ (R06848, EC 1.3.1.32). Catalysed by maleylacetate reductase: LRS13_13720.
  1-Hydroxymethylnaphthalene <=> 1-Naphthaldehyde. 1-Hydroxymethylnaphthalene + NAD+ <=> 1-Naphthaldehyde + NADH + H+ (R06917, EC 1.1.1.1). Catalysed by S-(hydroxymethyl)glutathione dehydrogenase / alcohol dehydrogenase: LRS13_11275; alcohol dehydrogenase, propanol-preferring: LRS13_15520.
  (2-Naphthyl)methanol <=> 2-Naphthaldehyde. (2-Naphthyl)methanol + NAD+ <=> 2-Naphthaldehyde + NADH + H+ (R06927, EC 1.1.1.1). Catalysed by S-(hydroxymethyl)glutathione dehydrogenase / alcohol dehydrogenase: LRS13_11275; alcohol dehydrogenase, propanol-preferring: LRS13_15520.
  2-Phenylacetamide <=> Phenylacetic acid. 2-Phenylacetamide + H2O <=> Phenylacetic acid + Ammonia (R02540, EC 3.5.1.4). Catalysed by amidase: LRS13_02125, LRS13_02970, LRS13_12515, LRS13_18870.
  beta-1,2,3,4,5,6-Hexachlorocyclohexane <=> beta-2,3,4,5,6-Pentachlorocyclohexanol. beta-1,2,3,4,5,6-Hexachlorocyclohexane + H2O <=> beta-2,3,4,5,6-Pentachlorocyclohexanol + Hydrochloric acid (R07669, EC 3.8.1.5). Catalysed by haloalkane dehalogenase: LRS13_07780, LRS13_13565.
  beta-2,3,4,5,6-Pentachlorocyclohexanol <=> beta-2,3,5,6-Tetrachloro-1,4-cyclohexanediol. beta-2,3,4,5,6-Pentachlorocyclohexanol + H2O <=> beta-2,3,5,6-Tetrachloro-1,4-cyclohexanediol + Hydrochloric acid (R07670, EC 3.8.1.5). Catalysed by haloalkane dehalogenase: LRS13_07780, LRS13_13565.
  Thiobenzamide <=> Thiobenzamide S-oxide. Thiobenzamide + Oxygen + NADPH + H+ <=> Thiobenzamide S-oxide + NADP+ + H2O (R07836, EC 1.14.13.-). Catalysed by monooxygenase: LRS13_23370.
  Thiobenzamide S-oxide <=> Thiobenzamide S,S-dioxide. Thiobenzamide S-oxide + NADPH + H+ + Oxygen <=> Thiobenzamide S,S-dioxide + NADP+ + H2O (R07837, EC 1.14.13.-). Catalysed by monooxygenase: LRS13_23370.
  Benzamide <=> Benzoate. Benzamide + H2O <=> Benzoate + Ammonia (R05590, EC 3.5.1.4). Catalysed by amidase: LRS13_02125, LRS13_02970, LRS13_12515, LRS13_18870.
  Links (R)-(+)-Citronellal and Citronellate. (R)-(+)-Citronellal + NAD+ + H2O <=> Citronellate + NADH + H+ (R08087, EC 1.2.1.-). Catalysed by citronellol/citronellal dehydrogenase: LRS13_08935, LRS13_12070.
  Citronellyl-CoA <=> Geranoyl-CoA. Citronellyl-CoA + Acceptor <=> Geranoyl-CoA + Reduced acceptor (R08089, EC 1.3.99.-). Catalysed by citronellyl-CoA dehydrogenase: LRS13_23335.
  Links (S)-(-)-Citronellal and Citronellate. (S)-(-)-Citronellal + NAD+ + H2O <=> Citronellate + NADH + H+ (R08096, EC 1.2.1.-). Catalysed by citronellol/citronellal dehydrogenase: LRS13_08935, LRS13_12070.
  2,3,5-Trichloromaleylacetate <=> 2,4-Dichloro-3-oxoadipate. 2,3,5-Trichloromaleylacetate + 2 NADH + 2 H+ <=> 2,4-Dichloro-3-oxoadipate + 2 NAD+ + Hydrochloric acid (R09137, EC 1.3.1.32). Catalysed by maleylacetate reductase: LRS13_13720.
  2,3,5-Trichloromaleylacetate <=> 2,4-Dichloro-3-oxoadipate. 2,3,5-Trichloromaleylacetate + 2 NADPH + 2 H+ <=> 2,4-Dichloro-3-oxoadipate + 2 NADP+ + Hydrochloric acid (R09138, EC 1.3.1.32). Catalysed by maleylacetate reductase: LRS13_13720.
  2-Chloro-5-methylmaleylacetate <=> 5-Methylmaleylacetate. 2-Chloro-5-methylmaleylacetate + NADH + H+ <=> 5-Methylmaleylacetate + NAD+ + Hydrochloric acid (R09223, EC 1.3.1.32). Catalysed by maleylacetate reductase: LRS13_13720.
  5-Methylmaleylacetate <=> 2-Methyl-3-oxoadipate. 5-Methylmaleylacetate + NADH + H+ <=> 2-Methyl-3-oxoadipate + NAD+ (R09224, EC 1.3.1.32). Catalysed by maleylacetate reductase: LRS13_13720.
  (4S)-Limonene-1,2-epoxide <=> (1R,2R,4S)-Limonene-1,2-diol. (4S)-Limonene-1,2-epoxide + H2O <=> (1R,2R,4S)-Limonene-1,2-diol (R09387, EC 3.3.2.8). Catalysed by limonene-1,2-epoxide hydrolase: LRS13_04940.
  Links beta-Citronellol and (R)-(+)-Citronellal. beta-Citronellol + NAD+ <=> (R)-(+)-Citronellal + NADH + H+ (R10125, EC 1.1.1.-). Catalysed by citronellol/citronellal dehydrogenase: LRS13_08935, LRS13_12070.
  Links (-)-Citronellol and (S)-(-)-Citronellal. (-)-Citronellol + NAD+ <=> (S)-(-)-Citronellal + NADH + H+ (R10126, EC 1.1.1.-). Catalysed by citronellol/citronellal dehydrogenase: LRS13_08935, LRS13_12070.
  Methanesulfonic acid <=> Sulfite. Methanesulfonic acid + Reduced FMN + Oxygen <=> FMN + Sulfite + H2O + Formaldehyde (R10206, EC 1.14.14.34, 1.14.14.5). Catalysed by FMN reductase: LRS13_07740, LRS13_07745; alkanesulfonate monooxygenase: LRS13_07735.
  3,24-Dioxocholest-4-en-26-oyl-CoA <=> 3-Oxochol-4-en-24-oyl-CoA. 3,24-Dioxocholest-4-en-26-oyl-CoA + CoA <=> 3-Oxochol-4-en-24-oyl-CoA + Propanoyl-CoA (R13467, EC 2.3.1.16). Catalysed by acetyl-CoA acyltransferase: LRS13_06410.
  3,22-Dioxochol-4-en-24-oyl-CoA <=> 3-Oxopregnene-20-carboxyl-CoA. 3,22-Dioxochol-4-en-24-oyl-CoA + CoA <=> 3-Oxopregnene-20-carboxyl-CoA + Acetyl-CoA (R13471, EC 2.3.1.16). Catalysed by acetyl-CoA acyltransferase: LRS13_06410.
  3-[(3aS,4S,5R,7aS)-5-Hydroxy-7a-methyl-1-oxooctahydro-1H-inden-4-yl]-3-oxopropanoyl-CoA <=> (3aS,4S,5R,7aS)-5-Hydroxy-7a-methyl-1-oxooctahydro-1H-indene-4-carboxyl-CoA + Acetyl-CoA. 3-[(3aS,4S,5R,7aS)-5-Hydroxy-7a-methyl-1-oxooctahydro-1H-inden-4-yl]-3-oxopropanoyl-CoA + CoA <=> (3aS,4S,5R,7aS)-5-Hydroxy-7a-methyl-1-oxooctahydro-1H-indene-4-carboxyl-CoA + Acetyl-CoA (R13479, EC 2.3.1.16). Catalysed by acetyl-CoA acyltransferase: LRS13_06410.
  9-Carboxy-6-methyl-3,7-dioxononanoyl-CoA <=> 7-Carboxy-4-methyl-5-oxoheptanoyl-CoA. 9-Carboxy-6-methyl-3,7-dioxononanoyl-CoA + CoA <=> 7-Carboxy-4-methyl-5-oxoheptanoyl-CoA + Acetyl-CoA (R13483, EC 2.3.1.16). Catalysed by acetyl-CoA acyltransferase: LRS13_06410.
  Guanidine <=> Carboxyguanidine. ATP + Guanidine + HCO3- <=> ADP + Orthophosphate + Carboxyguanidine (R13626, EC 6.3.4.26). Catalysed by urea/guanidine carboxylase: LRS13_02945.
  Carboxyguanidine <=> Urea-1-carboxylate. Carboxyguanidine + H2O <=> Urea-1-carboxylate + Ammonia (R13628, EC 3.5.1.140). Catalysed by carboxyguanidine deiminase: LRS13_02935; carboxyguanidine deiminase: LRS13_02940.
  Triuret <=> 1-Carboxybiuret. Triuret + H2O <=> 1-Carboxybiuret + Ammonia (R13636, EC 3.5.2.-). Catalysed by triuret hydrolase: LRS13_09015.

Other genes on the map:
  LRS13_01630: CoA transferase [K01796; EC 5.1.99.4]
  LRS13_06425: 2Fe-2S iron-sulfur cluster-binding protein [K04755]
  LRS13_06435: 2Fe-2S iron-sulfur cluster-binding protein [K04755]

Modules complete in this genome:
  Pentose phosphate pathway (Pentose phosphate cycle) (M00004)
  Pentose phosphate pathway, oxidative phase, glucose-6P => ribulose-5P (M00006)
  Pentose phosphate pathway, non-oxidative phase, fructose-6P => ribose-5P (M00007)
  Assimilatory nitrate reduction, nitrate => ammonia (M00531)
